Male whole body metabolic reconstruction, Harvetta. (Digital-Metabolic-Twin-Centre/gpuGEM): Transport, extracellular (part 93 of 94)
Organism: Homo sapiens
17797 reactions and 281 genes.

- LysoPC(18:1(11Z)) [extracellular space] → LysoPC(18:1(11Z)) [cytosol]. "Transport of 1-Myristoylglycerophosphocholine, Vescicular", no gene assigned.
- H2O [cytosol] + ATP [cytosol] + "1-Pentadecanoylglycerophosphocholine, Sn1-Lpc (15:0)" [cytosol] → Hydrogen Ion [cytosol] + ADP [cytosol] + Phosphate [cytosol] + "1-Pentadecanoylglycerophosphocholine, Sn1-Lpc (15:0)" [extracellular space]. "Transport of 1-Pentadecanoylglycerophosphocholine, Sn1-Lpc (15:0)", encoded by ABCB4 or ABCA1 or ATP8B1 or ATP8B2 or ATP10A.
- "1-Pentadecanoylglycerophosphocholine, Sn1-Lpc (15:0)" [extracellular space] → "1-Pentadecanoylglycerophosphocholine, Sn1-Lpc (15:0)" [cytosol]. "Transport of 1-Pentadecanoylglycerophosphocholine, Sn1-Lpc (15:0), Vescicular", no gene assigned.
- H2O [cytosol] + ATP [cytosol] + "1-Octadeca-Trienoylglycerophosphocholine, Sn1-Lpc (18:3, Delta 9, 12, 15)" [cytosol] → Hydrogen Ion [cytosol] + ADP [cytosol] + Phosphate [cytosol] + "1-Octadeca-Trienoylglycerophosphocholine, Sn1-Lpc (18:3, Delta 9, 12, 15)" [extracellular space]. "Transport of 1-Octadeca-Trienoylglycerophosphocholine, Sn1-Lpc (18:3, Delta 9, 12, 15)", encoded by ABCB4 or ABCA1 or ATP8B1 or ATP8B2 or ATP10A.
- "1-Octadeca-Trienoylglycerophosphocholine, Sn1-Lpc (18:3, Delta 9, 12, 15)" [extracellular space] → "1-Octadeca-Trienoylglycerophosphocholine, Sn1-Lpc (18:3, Delta 9, 12, 15)" [cytosol]. "Transport of 1-Octadeca-Trienoylglycerophosphocholine, Sn1-Lpc (18:3, Delta 9, 12, 15), Vescicular", no gene assigned.
- H2O [cytosol] + ATP [cytosol] + "1-Octadeca-Trienoylglycerophosphocholine, Sn1-Lpc (18:3, Delta 6, 9, 12)" [cytosol] → Hydrogen Ion [cytosol] + ADP [cytosol] + Phosphate [cytosol] + "1-Octadeca-Trienoylglycerophosphocholine, Sn1-Lpc (18:3, Delta 6, 9, 12)" [extracellular space]. "Transport of 1-Octadeca-Trienoylglycerophosphocholine, Sn1-Lpc (18:3, Delta 6, 9, 12)", encoded by ABCB4 or ABCA1 or ATP8B1 or ATP8B2 or ATP10A.
- "1-Octadeca-Trienoylglycerophosphocholine, Sn1-Lpc (18:3, Delta 6, 9, 12)" [extracellular space] → "1-Octadeca-Trienoylglycerophosphocholine, Sn1-Lpc (18:3, Delta 6, 9, 12)" [cytosol]. "Transport of 1-Octadeca-Trienoylglycerophosphocholine, Sn1-Lpc (18:3, Delta 6, 9, 12), Vescicular", no gene assigned.
- H2O [cytosol] + ATP [cytosol] + "1-Nonadecanoylglycerophosphocholine, Sn1-Lpc (19:0)" [cytosol] → Hydrogen Ion [cytosol] + ADP [cytosol] + Phosphate [cytosol] + "1-Nonadecanoylglycerophosphocholine, Sn1-Lpc (19:0)" [extracellular space]. "Transport of 1-NoNADecanoylglycerophosphocholine, Sn1-Lpc (19:0)", encoded by ABCB4 or ABCA1 or ATP8B1 or ATP8B2 or ATP10A.
- "1-Nonadecanoylglycerophosphocholine, Sn1-Lpc (19:0)" [extracellular space] → "1-Nonadecanoylglycerophosphocholine, Sn1-Lpc (19:0)" [cytosol]. "Transport of 1-NoNADecanoylglycerophosphocholine, Sn1-Lpc (19:0), Vescicular", no gene assigned.
- H2O [cytosol] + ATP [cytosol] + "1-Eicosenoylglycerophosphocholine (Delta 11) ,Sn1-Lpc (20:1)" [cytosol] → Hydrogen Ion [cytosol] + ADP [cytosol] + Phosphate [cytosol] + "1-Eicosenoylglycerophosphocholine (Delta 11) ,Sn1-Lpc (20:1)" [extracellular space]. "Transport of 1-Eicosenoylglycerophosphocholine (Delta 11) , Sn1-Lpc (20:1)", encoded by ABCB4 or ABCA1 or ATP8B1 or ATP8B2 or ATP10A.
- "1-Eicosenoylglycerophosphocholine (Delta 11) ,Sn1-Lpc (20:1)" [extracellular space] → "1-Eicosenoylglycerophosphocholine (Delta 11) ,Sn1-Lpc (20:1)" [cytosol]. "Transport of 1-Eicosenoylglycerophosphocholine (Delta 11) , Sn1-Lpc (20:1), Vescicular", no gene assigned.
- H2O [cytosol] + ATP [cytosol] + "1-Dihomo-Linolenoylglycerophosphocholine (20:3, Delta 8, 11, 14), Lysopc A C20:3" [cytosol] → Hydrogen Ion [cytosol] + ADP [cytosol] + Phosphate [cytosol] + "1-Dihomo-Linolenoylglycerophosphocholine (20:3, Delta 8, 11, 14), Lysopc A C20:3" [extracellular space]. "Transport of 1-Dihomo-Linolenoylglycerophosphocholine (20:3, Delta 8, 11, 14), Lysopc A C20:3", encoded by ABCB4 or ABCA1 or ATP8B1 or ATP8B2 or ATP10A.
- "1-Dihomo-Linolenoylglycerophosphocholine (20:3, Delta 8, 11, 14), Lysopc A C20:3" [extracellular space] → "1-Dihomo-Linolenoylglycerophosphocholine (20:3, Delta 8, 11, 14), Lysopc A C20:3" [cytosol]. "Transport of 1-Dihomo-Linolenoylglycerophosphocholine (20:3, Delta 8, 11, 14), Lysopc A C20:3, Vescicular", no gene assigned.
- H2O [cytosol] + ATP [cytosol] + "LysoPC(20:4(8Z,11Z,14Z,17Z))" [cytosol] → Hydrogen Ion [cytosol] + ADP [cytosol] + Phosphate [cytosol] + "LysoPC(20:4(8Z,11Z,14Z,17Z))" [extracellular space]. "Transport of 1-Eicosatetraenoylglycerophosphocholine (Delta 8, 11, 14, 17), Sn1-Lpc (20:4)", encoded by ABCB4 or ABCA1 or ATP8B1 or ATP8B2 or ATP10A.
- "LysoPC(20:4(8Z,11Z,14Z,17Z))" [extracellular space] → "LysoPC(20:4(8Z,11Z,14Z,17Z))" [cytosol]. "Transport of 1-Eicosatetraenoylglycerophosphocholine (Delta 8, 11, 14, 17), Sn1-Lpc (20:4), Vescicular", no gene assigned.
- H2O [cytosol] + ATP [cytosol] + "1-Eicosapentenoylglycerophosphocholine (Delta 5, 8, 11, 14, 17), Sn1-Lpc (20:5)" [cytosol] → Hydrogen Ion [cytosol] + ADP [cytosol] + Phosphate [cytosol] + "1-Eicosapentenoylglycerophosphocholine (Delta 5, 8, 11, 14, 17), Sn1-Lpc (20:5)" [extracellular space]. "Transport of 1-Eicosapentenoylglycerophosphocholine (Delta 5, 8, 11, 14, 17), Sn1-Lpc (20:5)", encoded by ABCB4 or ABCA1 or ATP8B1 or ATP8B2 or ATP10A.
- "1-Eicosapentenoylglycerophosphocholine (Delta 5, 8, 11, 14, 17), Sn1-Lpc (20:5)" [extracellular space] → "1-Eicosapentenoylglycerophosphocholine (Delta 5, 8, 11, 14, 17), Sn1-Lpc (20:5)" [cytosol]. "Transport of 1-Eicosapentenoylglycerophosphocholine (Delta 5, 8, 11, 14, 17), Sn1-Lpc (20:5), Vescicular", no gene assigned.
- H2O [cytosol] + ATP [cytosol] + "1-Docosatetraenoylglycerophosphocholine (Delta 7, 10, 13, 16), Sn1-Lpc (22:4)" [cytosol] → Hydrogen Ion [cytosol] + ADP [cytosol] + Phosphate [cytosol] + "1-Docosatetraenoylglycerophosphocholine (Delta 7, 10, 13, 16), Sn1-Lpc (22:4)" [extracellular space]. "Transport of 1-Docosatetraenoylglycerophosphocholine (Delta 7, 10, 13, 16), Sn1-Lpc (22:4)", encoded by ABCB4 or ABCA1 or ATP8B1 or ATP8B2 or ATP10A.
- "1-Docosatetraenoylglycerophosphocholine (Delta 7, 10, 13, 16), Sn1-Lpc (22:4)" [extracellular space] → "1-Docosatetraenoylglycerophosphocholine (Delta 7, 10, 13, 16), Sn1-Lpc (22:4)" [cytosol]. "Transport of 1-Docosatetraenoylglycerophosphocholine (Delta 7, 10, 13, 16), Sn1-Lpc (22:4), Vescicular", no gene assigned.
- H2O [cytosol] + ATP [cytosol] + "1-Docosapentenoylglycerophosphocholine (Delta 7, 10, 13, 16, 19), Sn1-Lpc (22:5)-W3" [cytosol] → Hydrogen Ion [cytosol] + ADP [cytosol] + Phosphate [cytosol] + "1-Docosapentenoylglycerophosphocholine (Delta 7, 10, 13, 16, 19), Sn1-Lpc (22:5)-W3" [extracellular space]. "Transport of 1-Docosapentenoylglycerophosphocholine (Delta 7, 10, 13, 16, 19), Sn1-Lpc (22:5)-W3", encoded by ABCB4 or ABCA1 or ATP8B1 or ATP8B2 or ATP10A.
- "1-Docosapentenoylglycerophosphocholine (Delta 7, 10, 13, 16, 19), Sn1-Lpc (22:5)-W3" [extracellular space] → "1-Docosapentenoylglycerophosphocholine (Delta 7, 10, 13, 16, 19), Sn1-Lpc (22:5)-W3" [cytosol]. "Transport of 1-Docosapentenoylglycerophosphocholine (Delta 7, 10, 13, 16, 19), Sn1-Lpc (22:5)-W3, Vescicular", no gene assigned.
- H2O [cytosol] + ATP [cytosol] + "1-Docosapentenoylglycerophosphocholine (Delta 4, 7, 10, 13, 16), Sn1-Lpc (22:5)-W6" [cytosol] → Hydrogen Ion [cytosol] + ADP [cytosol] + Phosphate [cytosol] + "1-Docosapentenoylglycerophosphocholine (Delta 4, 7, 10, 13, 16), Sn1-Lpc (22:5)-W6" [extracellular space]. "Transport of 1-Docosapentenoylglycerophosphocholine (Delta 4, 7, 10, 13, 16), Sn1-Lpc (22:5)-W6", encoded by ABCB4 or ABCA1 or ATP8B1 or ATP8B2 or ATP10A.
- "1-Docosapentenoylglycerophosphocholine (Delta 4, 7, 10, 13, 16), Sn1-Lpc (22:5)-W6" [extracellular space] → "1-Docosapentenoylglycerophosphocholine (Delta 4, 7, 10, 13, 16), Sn1-Lpc (22:5)-W6" [cytosol]. "Transport of 1-Docosapentenoylglycerophosphocholine (Delta 4, 7, 10, 13, 16), Sn1-Lpc (22:5)-W6, Vescicular", no gene assigned.
- H2O [cytosol] + ATP [cytosol] + LysoPC(24:0) [cytosol] → Hydrogen Ion [cytosol] + ADP [cytosol] + Phosphate [cytosol] + LysoPC(24:0) [extracellular space]. "Transport of 1-Lignocericylglycerophosphocholine (24:0), Lysopc A C24", encoded by ABCB4 or ABCA1 or ATP8B1 or ATP8B2 or ATP10A.
- LysoPC(24:0) [extracellular space] → LysoPC(24:0) [cytosol]. "Transport of 1-Lignocericylglycerophosphocholine (24:0), Lysopc A C24, Vescicular", no gene assigned.
- H2O [cytosol] + ATP [cytosol] + LysoPC(18:1(9Z)) [cytosol] → Hydrogen Ion [cytosol] + ADP [cytosol] + Phosphate [cytosol] + LysoPC(18:1(9Z)) [extracellular space]. Transport of 1-Oleoylglycerophosphocholine (Delta 9), encoded by ABCB4 or ABCA1 or ATP8B1 or ATP8B2 or ATP10A.
- LysoPC(18:1(9Z)) [extracellular space] → LysoPC(18:1(9Z)) [cytosol]. "Transport of 1-Oleoylglycerophosphocholine (Delta 9), Vescicular", no gene assigned.
- H2O [cytosol] + ATP [cytosol] + 1-Palmitoleoylglycerophosphocholine (Delta 9) [cytosol] → Hydrogen Ion [cytosol] + ADP [cytosol] + Phosphate [cytosol] + 1-Palmitoleoylglycerophosphocholine (Delta 9) [extracellular space]. Transport of 1-Palmitoleoylglycerophosphocholine (Delta 9), encoded by ABCB4 or ABCA1 or ATP8B1 or ATP8B2 or ATP10A.
- 1-Palmitoleoylglycerophosphocholine (Delta 9) [extracellular space] → 1-Palmitoleoylglycerophosphocholine (Delta 9) [cytosol]. Transport of 1-Palmitoleoylglycerophosphocholine (Delta 9), Vescicular, no gene assigned.
- H2O [cytosol] + ATP [cytosol] + LysoPC(18:0) [cytosol] → Hydrogen Ion [cytosol] + ADP [cytosol] + Phosphate [cytosol] + LysoPC(18:0) [extracellular space]. Transport of 1-Stearoylglycerophosphocholine, encoded by ABCB4 or ABCA1 or ATP8B1 or ATP8B2 or ATP10A.
- LysoPC(18:0) [extracellular space] → LysoPC(18:0) [cytosol]. "Transport of 1-Stearoylglycerophosphocholine, Vescicular", no gene assigned.
- H2O [cytosol] + ATP [cytosol] + 1-Palmitoylglycerophosphoethanolamine [cytosol] → Hydrogen Ion [cytosol] + ADP [cytosol] + Phosphate [cytosol] + 1-Palmitoylglycerophosphoethanolamine [extracellular space]. Transport of 1-Palmitoylglycerophosphoethanolamine, encoded by ATP11A or ATP11C.
- 1-Palmitoylglycerophosphoethanolamine [extracellular space] → 1-Palmitoylglycerophosphoethanolamine [cytosol]. "Transport of 1-Palmitoylglycerophosphoethanolamine, Vescicular", no gene assigned.
- H2O [cytosol] + ATP [cytosol] + 1-Palmitoylglycerophosphocholine [cytosol] → Hydrogen Ion [cytosol] + ADP [cytosol] + Phosphate [cytosol] + 1-Palmitoylglycerophosphocholine [extracellular space]. Transport of 1-Palmitoylglycerophosphocholine, encoded by ABCB4 or ABCA1 or ATP8B1 or ATP8B2 or ATP10A.
- 1-Palmitoylglycerophosphocholine [extracellular space] → 1-Palmitoylglycerophosphocholine [cytosol]. "Transport of 1-Palmitoylglycerophosphocholine, Vescicular", no gene assigned.
- Sodium [extracellular space] + L-Asparagine [extracellular space] + L-Threonine [cytosol] → Sodium [cytosol] + L-Asparagine [cytosol] + L-Threonine [extracellular space]. L-Threonine/L-Asparagine Na-Dependent Exchange (Asn-L In), encoded by SLC1A5. MetaNetX MNXR96062.
- Sodium [extracellular space] + L-Threonine [extracellular space] → Sodium [cytosol] + L-Threonine [cytosol]. L-Threonine via Sodium Symport, encoded by SLC6A14 or SLC38A1 or SLC38A2 or (SLC6A19 and CLTRN) or (SLC6A19 and ACE2). MetaNetX MNXR104842.
- L-Threonine [extracellular space] ⇌ L-Threonine [cytosol]. Major Facilitator (Mfs) Tcdb:2.A.1.44.1, encoded by SLC43A1. MetaNetX MNXR104852.
- Phosphatidylglycerol [extracellular space] ⇌ Phosphatidylglycerol [cytosol]. Phosphatidylglycerol Transport, no gene assigned. MetaNetX MNXR102544.
- H2O [cytosol] + ATP [cytosol] + Phosphatidylglycerol [cytosol] → Hydrogen Ion [cytosol] + ADP [cytosol] + Phosphate [cytosol] + Phosphatidylglycerol [extracellular space]. Phosphatidylglycerol Transport by ABCa3, encoded by ABCA3.
- H2O [cytosol] + ATP [cytosol] + Riboflavin [extracellular space] → Hydrogen Ion [cytosol] + ADP [cytosol] + Phosphate [cytosol] + Riboflavin [cytosol]. Riboflavin Transport (ATP Dependent), encoded by SLC52A3. MetaNetX MNXR104031.
- Riboflavin [extracellular space] ⇌ Riboflavin [cytosol]. Postulated Transport Reaction, no gene assigned. MetaNetX MNXR104033.
- H2O [cytosol] + ATP [cytosol] + Riboflavin [cytosol] → Hydrogen Ion [cytosol] + ADP [cytosol] + Phosphate [cytosol] + Riboflavin [extracellular space]. Secretion of Riboflavin, encoded by SLC52A2 or SLC52A1.
- Cholesterol [extracellular space] ⇌ Cholesterol [cytosol]. Vesicular Transport, no gene assigned.
- H2O [cytosol] + ATP [cytosol] + Cholesterol [cytosol] → Hydrogen Ion [cytosol] + ADP [cytosol] + Phosphate [cytosol] + Cholesterol [extracellular space]. Cholesterol Efflux (ATP Depedent), encoded by STARD3. MetaNetX MNXR96713.
- L-Tryptophan [cytosol] + Hydroxykynurenine [extracellular space] ⇌ Hydroxykynurenine [cytosol] + L-Tryptophan [extracellular space]. Transport of 3-Hydroxy-L-Kynurenine, encoded by SLC7A5.
- L-Tryptophan [extracellular space] ⇌ L-Tryptophan [cytosol]. L-Tryptophan Transport, encoded by SLC6A14 or (SLC6A19 and CLTRN) or (SLC6A19 and ACE2). MetaNetX MNXR104949.
- H2O [cytosol] + ATP [cytosol] + Estrone sulfate [cytosol] → Hydrogen Ion [cytosol] + ADP [cytosol] + Phosphate [cytosol] + Estrone sulfate [extracellular space]. Estrone-Sulphate Transport by ABCa11, encoded by ABCC11.
- H2O [cytosol] + ATP [cytosol] + Estrone sulfate [extracellular space] → Hydrogen Ion [cytosol] + ADP [cytosol] + Phosphate [cytosol] + Estrone sulfate [cytosol]. Estrone-Sulphate Transport by ABCa8, encoded by ABCA8.
- H2O [cytosol] + ATP [cytosol] + Eicosenoic acid [cytosol] → Hydrogen Ion [cytosol] + ADP [cytosol] + Phosphate [cytosol] + Eicosenoic acid [extracellular space]. Transport of 11-Cis-Eicosenoate, no gene assigned.
- H2O [cytosol] + ATP [cytosol] + Eicosenoic acid [extracellular space] → Hydrogen Ion [cytosol] + ADP [cytosol] + Phosphate [cytosol] + Eicosenoic acid [cytosol]. "Transport of 11-Cis-Eicosenoate, Active", encoded by SLC27A1 or SLC27A2 or SLC27A3 or SLC27A4 or SLC27A5 or SLC27A6.
- Nervonic acid [cytosol] ⇌ Nervonic acid [extracellular space]. "Transport of 15-Tetracosenoate, Diffusion", no gene assigned.
- H2O [cytosol] + ATP [cytosol] + Nervonic acid [extracellular space] → Hydrogen Ion [cytosol] + ADP [cytosol] + Phosphate [cytosol] + Nervonic acid [cytosol]. "Transport of 15-Tetracosenoate, Diffusion", encoded by SLC27A1 or SLC27A2 or SLC27A3 or SLC27A4 or SLC27A5 or SLC27A6.
- H2O [cytosol] + ATP [cytosol] + 15(S)-Hydroxyeicosatrienoic acid [cytosol] → Hydrogen Ion [cytosol] + ADP [cytosol] + Phosphate [cytosol] + 15(S)-Hydroxyeicosatrienoic acid [extracellular space]. "Transport of 15-Hydroxy- (8Z, 11Z, 13E)-Eicosatrienoate, Active Transport", no gene assigned.
- H2O [cytosol] + ATP [cytosol] + 15(S)-Hydroxyeicosatrienoic acid [extracellular space] → Hydrogen Ion [cytosol] + ADP [cytosol] + Phosphate [cytosol] + 15(S)-Hydroxyeicosatrienoic acid [cytosol]. "Transport of 15-Hydroxy- (8Z, 11Z, 13E)-Eicosatrienoate, Active", encoded by SLC27A1 or SLC27A2 or SLC27A3 or SLC27A4 or SLC27A5 or SLC27A6.
- 4-Hydroxycinnamic acid [cytosol] + Hydroxide [extracellular space] ⇌ Hydroxide [cytosol] + 4-Hydroxycinnamic acid [extracellular space]. "Transport of Trans-4-Coumarate, Extracellular", encoded by SLC22A11.
- Hydroxide [cytosol] + "5,10-Methylene-THF" [extracellular space] ⇌ "5,10-Methylene-THF" [cytosol] + Hydroxide [extracellular space]. Transport by Rfc into Extracellular Space, encoded by SLC19A1 or SLC19A1.
- H2O [cytosol] + ATP [cytosol] + "5,10-Methylene-THF" [cytosol] → Hydrogen Ion [cytosol] + ADP [cytosol] + Phosphate [cytosol] + "5,10-Methylene-THF" [extracellular space]. Transport by ABCa11 into Extracellular Space, encoded by ABCC11 or ABCC1 or ABCC2 or ABCB4 or ABCC4 or ABCC5 or ABCG2.
- "5,10-Methylene-THF" [extracellular space] → "5,10-Methylene-THF" [cytosol]. Transport by Folr into Extracellular Space, encoded by FOLR1 or FOLR2 or FOLR3.
- Arachidonic acid [extracellular space] ⇌ Arachidonic acid [cytosol]. Fatty Acid Transport via Diffusion, encoded by SLC27A5. MetaNetX MNXR95918.
- Sodium [cytosol] + Arachidonic acid [cytosol] ⇌ Sodium [extracellular space] + Arachidonic acid [extracellular space]. Fatty Acid Electroneutral Transport, encoded by SLC27A5. MetaNetX MNXR99454.
- 2 Sodium [extracellular space] + Creatine [extracellular space] ⇌ 2 Sodium [cytosol] + Creatine [cytosol]. Creatine Transport (Sodium Symport) (2:1), encoded by SLC6A8 or SLC6A10P.
- Creatine [cytosol] ⇌ Creatine [extracellular space]. Neurotransmitter:Sodium Symporter (Nss) Tcdb:2.A.22.3.4, encoded by SLC6A8. MetaNetX MNXR96886.
- 2 Sodium [extracellular space] + Estrone sulfate [extracellular space] → 2 Sodium [cytosol] + Estrone sulfate [cytosol]. Transport of Estrone-3-Sulfate via Sodium Symport, encoded by SLC10A1. MetaNetX MNXR97962.
- H2O [cytosol] + ATP [cytosol] + Estrone sulfate [cytosol] → Hydrogen Ion [cytosol] + ADP [cytosol] + Phosphate [cytosol] + Estrone sulfate [extracellular space]. Estrone-Sulphate Transport by ABCa11, encoded by ABCC11.
- Sodium [cytosol] + Tetracosanoic acid [cytosol] ⇌ Sodium [extracellular space] + Tetracosanoic acid [extracellular space]. Fatty Acid Electroneutral Transport, encoded by SLC27A5 or SLC27A2. MetaNetX MNXR99457.
- Tetracosanoic acid [extracellular space] ⇌ Tetracosanoic acid [cytosol]. Fatty Acid Transport via Diffusion, encoded by SLC27A2. MetaNetX MNXR101065.
- Phosphatidylglycerol [extracellular space] ⇌ Phosphatidylglycerol [cytosol]. Phosphatidylglycerol Transport, no gene assigned. MetaNetX MNXR102544.
- H2O [cytosol] + ATP [cytosol] + Phosphatidylglycerol [cytosol] → Hydrogen Ion [cytosol] + ADP [cytosol] + Phosphate [cytosol] + Phosphatidylglycerol [extracellular space]. Phosphatidylglycerol Transport by ABCa3, encoded by ABCA3.
- H2O [cytosol] + ATP [cytosol] + Riboflavin [extracellular space] → Hydrogen Ion [cytosol] + ADP [cytosol] + Phosphate [cytosol] + Riboflavin [cytosol]. Riboflavin Transport (ATP Dependent), encoded by SLC52A3. MetaNetX MNXR104031.
- H2O [cytosol] + ATP [cytosol] + Riboflavin [cytosol] → Hydrogen Ion [cytosol] + ADP [cytosol] + Phosphate [cytosol] + Riboflavin [extracellular space]. Secretion of Riboflavin, encoded by SLC52A2 or SLC52A1.
- Riboflavin [extracellular space] ⇌ Riboflavin [cytosol]. Postulated Transport Reaction, no gene assigned. MetaNetX MNXR104033.
- Dehydroepiandrosterone sulfate [extracellular space] ⇌ Dehydroepiandrosterone sulfate [cytosol]. Organic Anion Transporter 5 Utilized Transport, encoded by SLC22A10. MetaNetX MNXR97397.
- H2O [cytosol] + ATP [cytosol] + Dehydroepiandrosterone sulfate [cytosol] → Hydrogen Ion [cytosol] + ADP [cytosol] + Phosphate [cytosol] + Dehydroepiandrosterone sulfate [extracellular space]. Dhea Transport by ABCa11, encoded by ABCC11.
- H2O [cytosol] + ATP [cytosol] + Cholesterol [cytosol] → Hydrogen Ion [cytosol] + ADP [cytosol] + Phosphate [cytosol] + Cholesterol [extracellular space]. Cholesterol Efflux (ATP Depedent), encoded by STARD3. MetaNetX MNXR96713.
- Cholesterol [extracellular space] ⇌ Cholesterol [cytosol]. Vesicular Transport, no gene assigned.
- L-Lysine [cytosol] + L-Arginine [extracellular space] → L-Lysine [extracellular space] + L-Arginine [cytosol]. Arginine/Lysine Exchanger (Arg In), encoded by SLC7A6 and SLC3A2. MetaNetX MNXR95944.
- L-Lysine [extracellular space] → L-Lysine [cytosol]. Transport of L-Lysine via Diffusion, encoded by SLC7A1 or SLC7A2 or SLC38A4 or SLC7A3.
- H2O [cytosol] + ATP [cytosol] + Calcium [cytosol] → ADP [cytosol] + Phosphate [cytosol] + Hydrogen Ion [extracellular space] + Calcium [extracellular space]. Ca ATPase (EC 3.6.3.6), encoded by ATP2B3 or ATP2B2 or ATP2B1 or ATP2B4.
- 3 Sodium [extracellular space] + Calcium [cytosol] ⇌ 3 Sodium [cytosol] + Calcium [extracellular space]. "Calcium / Sodium Antiporter (1:3), Reversible", encoded by SLC8A3 or SLC8A3 or SLC8A3 or SLC8A1 or SLC8A3 or SLC8A3 or SLC8A2 or SLC8A3. MetaNetX MNXR96461.
- Calcium [extracellular space] ⇌ Calcium [cytosol]. Calcium (Ca+2) Transport via Diffusion (Extracellular to Cytosol) (EC 3.6.3.8), no gene assigned. MetaNetX MNXR96436.
- Sodium [cytosol] + Tetracosanoic acid [cytosol] ⇌ Sodium [extracellular space] + Tetracosanoic acid [extracellular space]. Fatty Acid Electroneutral Transport, encoded by SLC27A5 or SLC27A2. MetaNetX MNXR99457.
- Tetracosanoic acid [extracellular space] ⇌ Tetracosanoic acid [cytosol]. Fatty Acid Transport via Diffusion, encoded by SLC27A2. MetaNetX MNXR101065.
- Palmitic acid [extracellular space] ⇌ Palmitic acid [cytosol]. Fatty Acid Transport via Diffusion, encoded by SLC27A5.
- Sodium [cytosol] + Palmitic acid [cytosol] ⇌ Sodium [extracellular space] + Palmitic acid [extracellular space]. Fatty Acid Electroneutral Transport, encoded by SLC27A1 or SLC27A4 or SLC27A1 or SLC27A3. MetaNetX MNXR99450.
- Riboflavin [extracellular space] ⇌ Riboflavin [cytosol]. Postulated Transport Reaction, no gene assigned. MetaNetX MNXR104033.
- H2O [cytosol] + ATP [cytosol] + Riboflavin [cytosol] → Hydrogen Ion [cytosol] + ADP [cytosol] + Phosphate [cytosol] + Riboflavin [extracellular space]. Secretion of Riboflavin, encoded by SLC52A2 or SLC52A1.
- H2O [cytosol] + ATP [cytosol] + Cholesterol [cytosol] → Hydrogen Ion [cytosol] + ADP [cytosol] + Phosphate [cytosol] + Cholesterol [extracellular space]. Cholesterol Efflux (ATP Depedent), encoded by STARD3. MetaNetX MNXR96713.
- Cholesterol [extracellular space] ⇌ Cholesterol [cytosol]. Vesicular Transport, no gene assigned.
- H2O [cytosol] + ATP [cytosol] + Riboflavin [extracellular space] → Hydrogen Ion [cytosol] + ADP [cytosol] + Phosphate [cytosol] + Riboflavin [cytosol]. Riboflavin Transport (ATP Dependent), encoded by SLC52A3. MetaNetX MNXR104031.
- Riboflavin [extracellular space] ⇌ Riboflavin [cytosol]. Postulated Transport Reaction, no gene assigned. MetaNetX MNXR104033.
- H2O [cytosol] + ATP [cytosol] + Riboflavin [cytosol] → Hydrogen Ion [cytosol] + ADP [cytosol] + Phosphate [cytosol] + Riboflavin [extracellular space]. Secretion of Riboflavin, encoded by SLC52A2 or SLC52A1.
- 2 Sodium [extracellular space] + Taurine [extracellular space] ⇌ 2 Sodium [cytosol] + Taurine [cytosol]. Taurine Transport (Sodium Symport) (2:1), encoded by SLC6A6.
- Taurine [cytosol] → Taurine [extracellular space]. Secretion of Taurine, no gene assigned.
- Cholesterol [extracellular space] ⇌ Cholesterol [cytosol]. Vesicular Transport, no gene assigned.
- H2O [cytosol] + ATP [cytosol] + Cholesterol [cytosol] → Hydrogen Ion [cytosol] + ADP [cytosol] + Phosphate [cytosol] + Cholesterol [extracellular space]. Cholesterol Efflux (ATP Depedent), encoded by STARD3. MetaNetX MNXR96713.
- H2O [cytosol] + ATP [cytosol] + Alpha-Tocopherol [cytosol] → Hydrogen Ion [cytosol] + ADP [cytosol] + Phosphate [cytosol] + Alpha-Tocopherol [extracellular space]. Efflux of Alpha-Tocopherol into the Lyphatics in Chylomicrons, encoded by ABCA1. MetaNetX MNXR105204.
- Alpha-Tocopherol [extracellular space] → Alpha-Tocopherol [cytosol]. Vitamin E Transport by Scarb1, encoded by SCARB1 and NPC1L1. MetaNetX MNXR96146.
- Sodium [cytosol] + Palmitoleoyl-Carnitine [cytosol] → Sodium [extracellular space] + Palmitoleoyl-Carnitine [extracellular space]. Transport of Palmitoleoyl-Carnitine, encoded by SLC22A5.
- Palmitoleoyl-Carnitine [extracellular space] ⇌ Palmitoleoyl-Carnitine [cytosol]. Transport of Palmitoleoyl-Carnitine, no gene assigned.
- H2O [cytosol] + ATP [cytosol] + 1-Palmitoylglycerophosphoethanolamine [cytosol] → Hydrogen Ion [cytosol] + ADP [cytosol] + Phosphate [cytosol] + 1-Palmitoylglycerophosphoethanolamine [extracellular space]. Transport of 1-Palmitoylglycerophosphoethanolamine, encoded by ATP11A or ATP11C.
- 1-Palmitoylglycerophosphoethanolamine [extracellular space] → 1-Palmitoylglycerophosphoethanolamine [cytosol]. "Transport of 1-Palmitoylglycerophosphoethanolamine, Vescicular", no gene assigned.
- H2O [cytosol] + ATP [cytosol] + Epinephrine [cytosol] → Hydrogen Ion [cytosol] + ADP [cytosol] + Phosphate [cytosol] + Epinephrine [extracellular space]. Adrenaline Secretion via Secretory Vesicle (ATP Driven), encoded by SLC18A1 or SLC18A2.
- Epinephrine [extracellular space] ⇌ Epinephrine [cytosol]. "Adrenaline (Epinephrine) Transport, Uniport", no gene assigned. MetaNetX MNXR95489.
- L-Lysine [cytosol] + L-Arginine [extracellular space] → L-Lysine [extracellular space] + L-Arginine [cytosol]. Arginine/Lysine Exchanger (Arg In), encoded by SLC7A6 and SLC3A2. MetaNetX MNXR95944.
- L-Lysine [extracellular space] ⇌ L-Lysine [cytosol]. Transport of L-Lysine via Diffusion, encoded by SLC7A1 or SLC7A2 or SLC38A4 or SLC7A3.
- H2O [cytosol] + ATP [cytosol] + Calcium [cytosol] → ADP [cytosol] + Phosphate [cytosol] + Hydrogen Ion [extracellular space] + Calcium [extracellular space]. Ca ATPase (EC 3.6.3.6), encoded by ATP2B3 or ATP2B2 or ATP2B1 or ATP2B4.
- 3 Sodium [extracellular space] + Calcium [cytosol] ⇌ 3 Sodium [cytosol] + Calcium [extracellular space]. "Calcium / Sodium Antiporter (1:3), Reversible", encoded by SLC8A3 or SLC8A3 or SLC8A3 or SLC8A1 or SLC8A3 or SLC8A3 or SLC8A2 or SLC8A3. MetaNetX MNXR96461.
- 4 Sodium [cytosol] + Ammonia [extracellular space] + Calcium [extracellular space] ⇌ Ammonia [cytosol] + 4 Sodium [extracellular space] + Calcium [cytosol]. Na+/Ca2+-NH4+ Antiport, encoded by SLC24A1 or SLC24A2. MetaNetX MNXR101921.
- Calcium [extracellular space] ⇌ Calcium [cytosol]. Calcium (Ca+2) Transport via Diffusion (Extracellular to Cytosol) (EC 3.6.3.8), no gene assigned. MetaNetX MNXR96436.
- Docosahexaenoic acid [extracellular space] ⇌ Docosahexaenoic acid [cytosol]. Fatty Acid Transport via Diffusion, no gene assigned. MetaNetX MNXR96919.
- Sodium [cytosol] + Docosahexaenoic acid [cytosol] ⇌ Sodium [extracellular space] + Docosahexaenoic acid [extracellular space]. Fatty Acid Electroneutral Transport, encoded by SLC27A5 or SLC27A2. MetaNetX MNXR99456.
- Chenodeoxycholic acid glycine conjugate [extracellular space] ⇌ Chenodeoxycholic acid glycine conjugate [cytosol]. Bile Acid Intracellular Transport, no gene assigned. MetaNetX MNXR97264.
- H2O [cytosol] + ATP [cytosol] + Chenodeoxycholic acid glycine conjugate [cytosol] → Hydrogen Ion [cytosol] + ADP [cytosol] + Phosphate [cytosol] + Chenodeoxycholic acid glycine conjugate [extracellular space]. ATP-Binding Cassette (ABC) Tcdb:3.A.1.201.2, encoded by ABCB11. MetaNetX MNXR105429.
- H2O [cytosol] + ATP [cytosol] + Sodium [cytosol] + Potassium [extracellular space] → Hydrogen Ion [cytosol] + ADP [cytosol] + Phosphate [cytosol] + Sodium [extracellular space] + Potassium [cytosol]. Na+/K+ Exchanging ATPase (EC 3.6.3.9), encoded by (ATP1B1 and ATP1A3) or (ATP1A2 and ATP1B4) or (ATP1B3 and ATP1A1) or (ATP1B1 and ATP1A4) or (ATP1B2 and ATP1A3) or (ATP1B2 and ATP1A1) or (ATP1B2 and ATP1A2) or (ATP1B1 and ATP1A1) or (ATP1B4 and ATP1A1) or (ATP1A4 and ATP1B4) or (ATP1B1 and ATP1A2).
- Potassium [cytosol] → Potassium [extracellular space]. Transport of Potassium, encoded by (KCNJ8 and ABCC8) or (KCNJ8 and ABCC9) or (KCNJ11 and ABCC8) or (KCNJ11 and ABCC9).
- Norepinephrine [extracellular space] ⇌ Norepinephrine [cytosol]. Transport of Norepinephrine via Uniport, encoded by SLC22A3 or SLC22A2 or SLC22A2 or SLC22A1. MetaNetX MNXR102019.
- H2O [cytosol] + ATP [cytosol] + Norepinephrine [cytosol] → Hydrogen Ion [cytosol] + ADP [cytosol] + Phosphate [cytosol] + Norepinephrine [extracellular space]. Secretion of Noradrenaline via Secretory Vesicle (ATP Driven) (EC 2.7.7.18), encoded by SLC18A1 or SLC18A2.
- Creatine [cytosol] ⇌ Creatine [extracellular space]. Neurotransmitter:Sodium Symporter (Nss) Tcdb:2.A.22.3.4, encoded by SLC6A8. MetaNetX MNXR96886.
- 2 Sodium [extracellular space] + Creatine [extracellular space] ⇌ 2 Sodium [cytosol] + Creatine [cytosol]. Creatine Transport (Sodium Symport) (2:1), encoded by SLC6A8 or SLC6A10P.
- H2O [cytosol] + ATP [cytosol] + Alpha-Tocopherol [cytosol] → Hydrogen Ion [cytosol] + ADP [cytosol] + Phosphate [cytosol] + Alpha-Tocopherol [extracellular space]. Efflux of Alpha-Tocopherol into the Lyphatics in Chylomicrons, encoded by ABCA1. MetaNetX MNXR105204.
- Alpha-Tocopherol [extracellular space] → Alpha-Tocopherol [cytosol]. Vitamin E Transport by Scarb1, encoded by SCARB1 and NPC1L1. MetaNetX MNXR96146.
- "6Z,9Z-Octadecadienoylcarnitine" [extracellular space] ⇌ "6Z,9Z-Octadecadienoylcarnitine" [cytosol]. "Transport of 6Z,9Z-Octadecadienoylcarnitine", no gene assigned.
- Sodium [cytosol] + "6Z,9Z-Octadecadienoylcarnitine" [cytosol] → Sodium [extracellular space] + "6Z,9Z-Octadecadienoylcarnitine" [extracellular space]. "Transport of 6Z,9Z-Octadecadienoylcarnitine", encoded by SLC22A5.
- D-Alanine [extracellular space] + L-Glutamine [cytosol] ⇌ D-Alanine [cytosol] + L-Glutamine [extracellular space]. L-Alanine/Glutamine Reversible Antiport, encoded by SLC7A10 and SLC3A2. MetaNetX MNXR95685.
- D-Alanine [cytosol] → D-Alanine [extracellular space]. Secretion of D-Alanine, no gene assigned.
- L-Glutamine [extracellular space] ⇌ L-Glutamine [cytosol]. Major Facilitator (Mfs) Tcdb:2.A.1.44.1, encoded by SLC43A1. MetaNetX MNXR2708.
- Arachidonic acid [extracellular space] ⇌ Arachidonic acid [cytosol]. Fatty Acid Transport via Diffusion, encoded by SLC27A5. MetaNetX MNXR95918.
- Sodium [cytosol] + Arachidonic acid [cytosol] ⇌ Sodium [extracellular space] + Arachidonic acid [extracellular space]. Fatty Acid Electroneutral Transport, encoded by SLC27A5. MetaNetX MNXR99454.
- 2 Sodium [extracellular space] + Creatine [extracellular space] ⇌ 2 Sodium [cytosol] + Creatine [cytosol]. Creatine Transport (Sodium Symport) (2:1), encoded by SLC6A8 or SLC6A10P.
- Creatine [cytosol] ⇌ Creatine [extracellular space]. Neurotransmitter:Sodium Symporter (Nss) Tcdb:2.A.22.3.4, encoded by SLC6A8. MetaNetX MNXR96886.
- Phosphatidylglycerol [extracellular space] ⇌ Phosphatidylglycerol [cytosol]. Phosphatidylglycerol Transport, no gene assigned. MetaNetX MNXR102544.
- H2O [cytosol] + ATP [cytosol] + Phosphatidylglycerol [cytosol] → Hydrogen Ion [cytosol] + ADP [cytosol] + Phosphate [cytosol] + Phosphatidylglycerol [extracellular space]. Phosphatidylglycerol Transport by ABCa3, encoded by ABCA3.
- H2O [cytosol] + ATP [cytosol] + Riboflavin [extracellular space] → Hydrogen Ion [cytosol] + ADP [cytosol] + Phosphate [cytosol] + Riboflavin [cytosol]. Riboflavin Transport (ATP Dependent), encoded by SLC52A3. MetaNetX MNXR104031.
- Riboflavin [extracellular space] ⇌ Riboflavin [cytosol]. Postulated Transport Reaction, no gene assigned. MetaNetX MNXR104033.
- H2O [cytosol] + ATP [cytosol] + Riboflavin [cytosol] → Hydrogen Ion [cytosol] + ADP [cytosol] + Phosphate [cytosol] + Riboflavin [extracellular space]. Secretion of Riboflavin, encoded by SLC52A2 or SLC52A1.
- Cholesterol [extracellular space] ⇌ Cholesterol [cytosol]. Vesicular Transport, no gene assigned.
- H2O [cytosol] + ATP [cytosol] + Cholesterol [cytosol] → Hydrogen Ion [cytosol] + ADP [cytosol] + Phosphate [cytosol] + Cholesterol [extracellular space]. Cholesterol Efflux (ATP Depedent), encoded by STARD3. MetaNetX MNXR96713.
- 1-Methylnicotinamide [extracellular space] ⇌ 1-Methylnicotinamide [cytosol]. Transport of 1-Methylnicotinamide, no gene assigned.
- H2O [cytosol] + 1-Methylnicotinamide [cytosol] + ATP [cytosol] → Hydrogen Ion [cytosol] + 1-Methylnicotinamide [extracellular space] + ADP [cytosol] + Phosphate [cytosol]. N1-Methylnicotinamide Transport, no gene assigned. MetaNetX MNXR94710.
- H2O [cytosol] + ATP [cytosol] + LysoPC(18:0) [cytosol] → Hydrogen Ion [cytosol] + ADP [cytosol] + Phosphate [cytosol] + LysoPC(18:0) [extracellular space]. Transport of 1-Stearoylglycerophosphocholine, encoded by ABCB4 or ABCA1 or ATP8B1 or ATP8B2 or ATP10A.
- LysoPC(18:0) [extracellular space] → LysoPC(18:0) [cytosol]. "Transport of 1-Stearoylglycerophosphocholine, Vescicular", no gene assigned.
- Arachidic acid [extracellular space] ⇌ Arachidic acid [cytosol]. Fatty Acid Transport via Diffusion, no gene assigned. MetaNetX MNXR95921.
- Sodium [cytosol] + Arachidic acid [cytosol] ⇌ Sodium [extracellular space] + Arachidic acid [extracellular space]. Fatty Acid Electroneutral Transport, encoded by SLC27A5. MetaNetX MNXR99453.
- Arachidic acid [cytosol] → Arachidic acid [miB]. Breast_arach_DIFF(c)_[miB], no gene assigned.
- Docosahexaenoic acid [extracellular space] ⇌ Docosahexaenoic acid [cytosol]. Fatty Acid Transport via Diffusion, no gene assigned. MetaNetX MNXR96919.
- Sodium [cytosol] + Docosahexaenoic acid [cytosol] ⇌ Sodium [extracellular space] + Docosahexaenoic acid [extracellular space]. Fatty Acid Electroneutral Transport, encoded by SLC27A5 or SLC27A2. MetaNetX MNXR99456.
- 2 Sodium [extracellular space] + Estrone sulfate [extracellular space] → 2 Sodium [cytosol] + Estrone sulfate [cytosol]. Transport of Estrone-3-Sulfate via Sodium Symport, encoded by SLC10A1. MetaNetX MNXR97962.
- Estrone sulfate [extracellular space] ⇌ Estrone sulfate [cytosol]. Organic Anion Transporter 5 Utilized Transport, encoded by SLC22A10. MetaNetX MNXR106234.
- H2O [cytosol] + ATP [cytosol] + Estrone sulfate [cytosol] → Hydrogen Ion [cytosol] + ADP [cytosol] + Phosphate [cytosol] + Estrone sulfate [extracellular space]. Estrone-Sulphate Transport by ABCa11, encoded by ABCC11.
- Phosphatidylglycerol [extracellular space] ⇌ Phosphatidylglycerol [cytosol]. Phosphatidylglycerol Transport, no gene assigned. MetaNetX MNXR102544.
- H2O [cytosol] + ATP [cytosol] + Phosphatidylglycerol [cytosol] → Hydrogen Ion [cytosol] + ADP [cytosol] + Phosphate [cytosol] + Phosphatidylglycerol [extracellular space]. Phosphatidylglycerol Transport by ABCa3, encoded by ABCA3.
- H2O [cytosol] + ATP [cytosol] + Sodium [extracellular space] + Pantothenic acid [extracellular space] → Hydrogen Ion [cytosol] + ADP [cytosol] + Phosphate [cytosol] + Sodium [cytosol] + Pantothenic acid [cytosol]. Pantothenate Sodium Symporter Ii, encoded by SLC5A6. MetaNetX MNXR103055.
- Pantothenic acid [cytosol] → Pantothenic acid [extracellular space]. Release of Pantothenate, no gene assigned.
- H2O [cytosol] + ATP [cytosol] + 2 Sodium [extracellular space] + Pantothenic acid [extracellular space] → Hydrogen Ion [cytosol] + ADP [cytosol] + Phosphate [cytosol] + 2 Sodium [cytosol] + Pantothenic acid [cytosol]. Pantothenate Sodium Symporter Ii, encoded by SLC5A6.
- Pantothenic acid [cytosol] → Pantothenic acid [miB]. Breast_pnto_R_DIFF(c)_[miB], no gene assigned.
- Riboflavin [extracellular space] ⇌ Riboflavin [cytosol]. Postulated Transport Reaction, no gene assigned. MetaNetX MNXR104033.
- H2O [cytosol] + ATP [cytosol] + Riboflavin [cytosol] → Hydrogen Ion [cytosol] + ADP [cytosol] + Phosphate [cytosol] + Riboflavin [extracellular space]. Secretion of Riboflavin, encoded by SLC52A2 or SLC52A1.
- H2O [cytosol] + ATP [cytosol] + Cholesterol [cytosol] → Hydrogen Ion [cytosol] + ADP [cytosol] + Phosphate [cytosol] + Cholesterol [extracellular space]. Cholesterol Efflux (ATP Depedent), encoded by STARD3. MetaNetX MNXR96713.
- Cholesterol [extracellular space] ⇌ Cholesterol [cytosol]. Vesicular Transport, no gene assigned.
- Cholesterol [cytosol] → Cholesterol [miB]. Breast_chsterol_DIFF(c)_[miB], no gene assigned.
- 2 Sodium [extracellular space] + Creatine [extracellular space] ⇌ 2 Sodium [cytosol] + Creatine [cytosol]. Creatine Transport (Sodium Symport) (2:1), encoded by SLC6A8 or SLC6A10P.
- Creatine [cytosol] ⇌ Creatine [extracellular space]. Neurotransmitter:Sodium Symporter (Nss) Tcdb:2.A.22.3.4, encoded by SLC6A8. MetaNetX MNXR96886.
- Phosphatidylglycerol [extracellular space] ⇌ Phosphatidylglycerol [cytosol]. Phosphatidylglycerol Transport, no gene assigned. MetaNetX MNXR102544.
- H2O [cytosol] + ATP [cytosol] + Phosphatidylglycerol [cytosol] → Hydrogen Ion [cytosol] + ADP [cytosol] + Phosphate [cytosol] + Phosphatidylglycerol [extracellular space]. Phosphatidylglycerol Transport by ABCa3, encoded by ABCA3.
- Riboflavin [extracellular space] ⇌ Riboflavin [cytosol]. Postulated Transport Reaction, no gene assigned. MetaNetX MNXR104033.
- H2O [cytosol] + ATP [cytosol] + Riboflavin [cytosol] → Hydrogen Ion [cytosol] + ADP [cytosol] + Phosphate [cytosol] + Riboflavin [extracellular space]. Secretion of Riboflavin, encoded by SLC52A2 or SLC52A1.
- Dehydroepiandrosterone sulfate [extracellular space] ⇌ Dehydroepiandrosterone sulfate [cytosol]. Organic Anion Transporter 5 Utilized Transport, encoded by SLC22A10. MetaNetX MNXR97397.
- H2O [cytosol] + ATP [cytosol] + Dehydroepiandrosterone sulfate [cytosol] → Hydrogen Ion [cytosol] + ADP [cytosol] + Phosphate [cytosol] + Dehydroepiandrosterone sulfate [extracellular space]. Dhea Transport by ABCa11, encoded by ABCC11.
- Sodium [cytosol] + L-Acetylcarnitine [cytosol] ⇌ Sodium [extracellular space] + L-Acetylcarnitine [extracellular space]. Transport of O-Acetylcarnitine, encoded by SLC22A5.
- L-Acetylcarnitine [extracellular space] ⇌ L-Acetylcarnitine [cytosol]. Transport of Acetyl Carnitine, no gene assigned.
- Arachidic acid [extracellular space] ⇌ Arachidic acid [cytosol]. Fatty Acid Transport via Diffusion, no gene assigned. MetaNetX MNXR95921.
- Sodium [cytosol] + Arachidic acid [cytosol] ⇌ Sodium [extracellular space] + Arachidic acid [extracellular space]. Fatty Acid Electroneutral Transport, encoded by SLC27A5. MetaNetX MNXR99453.
- H2O [cytosol] + ATP [cytosol] + Calcium [cytosol] → ADP [cytosol] + Phosphate [cytosol] + Hydrogen Ion [extracellular space] + Calcium [extracellular space]. Ca ATPase (EC 3.6.3.6), encoded by ATP2B3 or ATP2B2 or ATP2B1 or ATP2B4.
- Calcium [extracellular space] ⇌ Calcium [cytosol]. Calcium (Ca+2) Transport via Diffusion (Extracellular to Cytosol) (EC 3.6.3.8), no gene assigned. MetaNetX MNXR96436.
- Sodium [cytosol] + Arachidonic acid [cytosol] ⇌ Sodium [extracellular space] + Arachidonic acid [extracellular space]. Fatty Acid Electroneutral Transport, encoded by SLC27A5. MetaNetX MNXR99454.